D-Glutamine and D-glutamate metabolism in an organism or community that the file does not name
Subsystem of bc1012 (lanl/metconsin), a genome-scale metabolic model of an organism or community that the file does not name. It holds 3 reactions.
The model file names no subsystems; reactions are grouped by the subsystem or pathway that their identifiers have in BiGG, VMH, KEGG or MetaCyc, so a group may be only a fragment of its pathway.

- UDP-MurNAc + ATP + L-Alanine → H+ + UDP-N-acetylmuramoyl-L-alanine + Phosphate + ADP in the cytosol. UDP-N-acetylmuramate:L-alanine ligase (ADP-forming) (EC 6.3.2.8), no gene assigned. Rhea 23373, 23375; KEGG R03193; MetaNetX MNXR141984, MNXR141024.
- D-Glutamate + ATP + UDP-N-acetylmuramoyl-L-alanine → UDP-N-acetylmuramoyl-L-alanyl-D-glutamate + H+ + ADP + Phosphate in the cytosol. UDP-N-acetylmuramoyl-L-alanine:D-glutamate ligase(ADP-forming) (EC 6.3.2.9), no gene assigned. Rhea 16430, 16432; KEGG R02783; MetaNetX MNXR105038, MNXR138900.
- L-Glutamate → D-Glutamate in the cytosol. glutamate racemase (EC 5.1.1.3), no gene assigned. Rhea 12816; KEGG R00260; MetaNetX MNXR100288.